One subsystem of 1950397.0 (lanl/friendlyNets), a genome-scale metabolic model of Bacteroidales bacterium UBA1219: 3 reactions.
The model file names no subsystems; reactions are grouped by the subsystem or pathway that their identifiers have in BiGG, VMH, KEGG or MetaCyc, so a group may be only a fragment of its pathway.

1. RXN-8629, EC 1.8.1.4
   DIHYDROLIPOYL-GCVH + NAD → PROTEIN-LIPOYLLYSINE + NADH + H+  (cytosol)

2. glycine:H-protein-lipoyllysine oxidoreductase (decarboxylating, acceptor-amino-methylating), EC 1.4.4.2
   Glycine + H+ + PROTEIN-LIPOYLLYSINE → CO2 + AMINOMETHYLDIHYDROLIPOYL-GCVH  (cytosol)

3. [protein]-8-S-aminomethyldihydrolipoyllysine:tetrahydrofolate aminomethyltransferase (ammonia-forming), EC 2.1.2.10
   AMINOMETHYLDIHYDROLIPOYL-GCVH + Tetrahydrofolate → NH3 + 5-10-Methylenetetrahydrofolate + DIHYDROLIPOYL-GCVH  (cytosol)

Subsystem: glycine biosynthesis II